Path2Models BMID000000141909: Isoquinoline alkaloid biosynthesis
Organism: Psychromonas ingrahamii (strain 37)
3 reactions and 4 genes.
The model assigns no subsystems; reactions are grouped by the KEGG pathway of their KEGG reaction, so a group may be only a fragment of its pathway. Arrows are two-way because the pipeline did not curate directions.

1. 4-(2-Aminoethyl)-1,2-benzenediol:oxygen oxidoreductase(deaminating)(flavin-containing), EC 1.4.3.21, 1.4.3.4, 1.4.3.6, 1.4.9.2
   H2O + dopamine + dioxygen ⇌ 3,4-dihydroxyphenylacetaldehyde + NH4(+) + hydrogen peroxide  (intracellular)
   Genes: Ping_1791

2. L-Tyrosine:oxygen oxidoreductase (deaminating), EC 1.4.3.2
   H(+) + H2O + dioxygen + L-tyrosine zwitterion ⇌ H(+) + NH4(+) + 3-(4-hydroxyphenyl)pyruvate + hydrogen peroxide  (intracellular)
   Genes: Ping_1116 or Ping_1655 or Ping_1976

3. L-tyrosine:2-oxoglutarate aminotransferase, EC 2.6.1.1, 2.6.1.5, 2.6.1.57, 2.6.1.9
   2-oxoglutarate + L-tyrosine zwitterion ⇌ 3-(4-hydroxyphenyl)pyruvate + L-glutamate  (intracellular)
   Genes: Ping_1116 or Ping_1655 or Ping_1976

Genes: Ping_1791, Ping_1116, Ping_1655, Ping_1976